One subsystem of AGORA2 Escherichia coli KTE71, a genome-scale metabolic model of Escherichia coli KTE71, version 2.01: 29 reactions and 36 genes.

1. homoserine O-succinyltransferase, EC 2.3.1.46
   L-homoserine + Succinyl-CoA -> CoA + O-Succinyl-L-homoserine  (cytosol)
   Genes: 1182678.3.5036.peg

2. O-succinylhomoserine lyase reversible, EC 4.2.99.9
   L-cysteine + O-Succinyl-L-homoserine <-> L-cystathionine + H+ + Succinate  (cytosol)
   Genes: WP_001295694.1 or A1UE_RS00160

3. cystathionine b-lyase, EC 4.4.1.8
   L-cystathionine + H2O -> L-homocysteine + Ammonium + Pyruvate  (cytosol)
   Genes: A1UE_RS04860

4. Adenosylhomocysteinase, EC 3.3.1.1
   S-Adenosyl-L-homocysteine + H2O <-> Adenosine + L-homocysteine  (cytosol)
   Genes: WP_000891621.1

5. Cystathionine Beta-Synthase, EC 4.2.1.22
   L-homocysteine + L-serine -> L-cystathionine + H2O  (cytosol)
   Genes: 1182678.3.3232_5.peg or 1182678.3.3239_7.peg

6. Methionine Synthase, EC 2.1.1.13
   5-Methyltetrahydrofolate + L-homocysteine -> H+ + L-methionine + 5,6,7,8-Tetrahydrofolate  (cytosol)
   Genes: 1182678.3.5044.peg

7. Methionine Adenosyltransferase, EC 2.5.1.6
   ATP + H2O + L-methionine -> S-Adenosyl-L-methionine + phosphate + Diphosphate  (cytosol)
   Genes: A1UE_RS05395

8. Methyltransferase, EC 2.1.1.-
   5 Methyltetrahydropteroyltri L glutamate + S-Adenosyl-L-homocysteine + H+ <-> S-Adenosyl-L-methionine + Tetrahydropteroyltri L glutamate  (cytosol)
   Genes: A1UE_RS00700 or WP_000153907.1

9. S-adenosyl-L-methionine:(S)-coclaurine-N-methyltransferase
   S-Adenosyl-L-methionine + (S)-Coclaurine <-> S-Adenosyl-L-homocysteine + H+ + (S)-N-Methylcoclaurine  (cytosol)
   Genes: WP_001286597.1 or A1UE_RS13500

10. S-adenosylhomocysteine nucleosidase reversible, EC 3.2.2.9
   S-Adenosyl-L-homocysteine + H2O <-> Adenine + S-Ribosyl-L-homocysteine  (cytosol)
   Genes: A1UE_RS20755 and A1UE_RS20755

11. S-ribosylhomocysteine cleavage enzyme, EC 4.4.1.21
   S-Ribosyl-L-homocysteine -> 4,5-dihydroxy-2,3-pentanedione + L-homocysteine  (cytosol)
   Genes: WP_001130211.1 or A1UE_RS06315

12. 5 methyltetrahydropteroyltriglutamate homocysteine S methyltransferase, EC 2.1.1.14
   5 Methyltetrahydropteroyltri L glutamate + L-homocysteine -> L-methionine + Tetrahydropteroyltri L glutamate  (cytosol)
   Genes: 1182678.3.4852_18.peg

13. methionine g lyase, EC 4.4.1.11
   H2O + L-methionine -> 2-Oxobutanoate + Methanethiol + Ammonium  (cytosol)
   Genes: A1UE_RS10880

14. O-succinylhomoserine lyase (elimination), reversible, EC 4.2.99.9
   H2O + O-Succinyl-L-homoserine <-> 2-Oxobutanoate + H+ + Ammonium + Succinate  (cytosol)
   Genes: A1UE_RS00160 or WP_001295694.1

15. L-methionine methanethiol-lyase
   L-methionine <-> 2-Aminobut-2-enoate + Methanethiol  (cytosol)
   Genes: A1UE_RS10880

16. L-methionine-S-oxide reductase, reversible, EC 1.8.4.13, 1.8.4.14
   L-Methionine Sulfoxide + Reduced thioredoxin <-> H2O + L-methionine + Oxidized thioredoxin  (cytosol)
   Genes: A1UE_RS22175

17. cysteine synthase (Thiosulfate), EC 2.5.1.47
   O-Acetyl-L-serine + Reduced thioredoxin + thiosulfate(2-) <-> Acetate + L-cysteine + H+ + Sulfite + Oxidized thioredoxin  (cytosol)
   Genes: A1UE_RS08165

18. Cysteine Desulfhydrase, EC 4.4.1.1
   L-cysteine + H2O -> Hydrogen sulfide + Ammonium + Pyruvate  (cytosol)
   Genes: A1UE_RS04860

19. cysteine synthase, EC 2.5.1.47
   O-Acetyl-L-serine + Hydrogen sulfide -> Acetate + L-cysteine + H+  (cytosol)
   Genes: 1182678.3.3232_5.peg or 1182678.3.3239_7.peg

20. O-Acetyl-L-homoserine succinate-lyase (adding cysteine), EC 2.5.1.48
   O-Acetyl-L-homoserine + L-cysteine -> Acetate + L-cystathionine + H+  (cytosol)
   Genes: 1182678.3.4968.peg

21. 3-sulfolactate bisulfite-lyase
   3-Sulfolactate <-> H+ + Pyruvate + Sulfite  (cytosol)
   Genes: WP_001237796.1 or A1UE_RS12220

22. 3-Mercaptopyruvate:Cyanide Sulfurtransferase, EC 2.8.1.2
   3-mercaptopyruvate + Sulfite -> Pyruvate + thiosulfate(2-)  (cytosol)
   Genes: WP_000951213.1 or A1UE_RS17950

23. S-adenosyl-L-methionine:S-adenosyl-L-methionine 3-amino-3-carboxypropyltransferase
   3 S-Adenosyl-L-methionine <-> 3 5-Methylthioadenosine + 4 H+ + Nicotianamine  (cytosol)
   Genes: A1UE_RS08165

24. 3-Mercaptolactate:NAD+ Oxidoreductase, EC 1.1.1.27
   3-Mercaptolactate + NAD+ <-> H+ + 3-mercaptopyruvate + NADH  (cytosol)
   Genes: A1UE_RS01895

25. 3-Mercaptopyruvate Sulfurtransferase, EC 2.8.1.2
   hydrogen cyanide + 3-mercaptopyruvate -> H+ + Pyruvate + thiocyanate  (cytosol)
   Genes: WP_000951213.1 or A1UE_RS17950

26. RE3009C
   Phosphoadenosine phosphosulfate + Reduced thioredoxin -> 2 H+ + adenosine 3,5-bismonophosphate(4-) + Sulfite + Oxidized thioredoxin  (cytosol)
   Genes: (unknown gene and A1UE_RS05980) or (WP_000526503.1 or WP_000213028.1)

27. Serine acetyltransferase (EC 2.3.1.30)
   Acetyl-CoA + L-serine -> O-Acetyl-L-serine + CoA  (cytosol)
   Genes: 1182678.3.4609_1.peg or 1182678.3.765_4.peg

28. 2-keto-4-methylthiobutyrate transamination, EC 2.6.1.5, 2.6.1.57
   2-keto-4-methylthiobutyrate + L-glutamate -> 2-Oxoglutarate + L-methionine  (cytosol)
   Genes: A1UE_RS18750

29. L-Serine Ammonia-Lyase Ec:4.3.1.17
   L-serine -> Ammonium + Pyruvate  (cytosol)
   Genes: WP_000624298.1 or ((A1UE_RS04370 or A1UE_RS11405 or A1UE_RS05805) and (A1UE_RS11405 or A1UE_RS05805 or A1UE_RS04370))

Subsystem: Methionine and cysteine metabolism